A KEGG organism pathway
Organism: Sphingomonas sp. M1-B02 (Prokaryotes > Bacteria > Alphaproteobacteria > Sphingomonas)
Projected from a reference pathway through KEGG orthologs, so not all of it need apply to this organism.
Only part of this genome's gene assignments is listed here.

[Reaction sequence 1 (genes listed for only part of it)]
Step 1: UDP => dUDP. Reaction R02018.
Step 2: dUDP <=> dUTP. ATP + dUDP <=> ADP + dUTP (R02331, EC 2.7.4.6). Catalysed by nucleoside-diphosphate kinase: ndk (OKW87_02575).
Step 3: dUTP => dUMP. dUTP + H2O <=> dUMP + Diphosphate (R02100, EC 3.6.1.23). Catalysed by dUTP diphosphatase: dut (OKW87_17370).
Step 4: dUMP => dTMP. Reaction R02101 or R06613.
Step 5: dTMP => dTDP. Reaction R02094.
Step 6: dTDP <=> dTTP. ATP + dTDP <=> ADP + dTTP (R02093, EC 2.7.4.6). Catalysed by nucleoside-diphosphate kinase: ndk.

[Reaction sequence 2]
Step 1: Uracil => (Z)-3-Ureidoacrylate peracid. Uracil + Reduced FMN + Oxygen <=> (Z)-3-Ureidoacrylate peracid + FMN (R09936, EC 1.14.99.46). Catalysed by pyrimidine oxygenase: rutA (OKW87_05135).
Step 2: (Z)-3-Ureidoacrylate peracid => (Z)-3-Peroxyaminoacrylate. (Z)-3-Ureidoacrylate peracid + H2O <=> (Z)-3-Peroxyaminoacrylate + Carbamate (R09947, EC 3.5.1.110). Catalysed by ureidoacrylate peracid hydrolase: rutB (OKW87_05150).
Step 3: (Z)-3-Peroxyaminoacrylate <=> Aminoacrylate (R09982). Catalysed by aminoacrylate peracid reductase: rutC (OKW87_05145).
Step 4: Aminoacrylate => 3-Oxopropanoate. Aminoacrylate + H2O <=> 3-Oxopropanoate + Ammonia (R09983, EC 3.5.1.-). Catalysed by aminoacrylate hydrolase: rutD (OKW87_05140).
Step 5: 3-Oxopropanoate => 3-Hydroxypropanoate. 3-Hydroxypropanoate + NADP+ <=> 3-Oxopropanoate + NADPH + H+ (R09289, EC 1.1.1.-). Catalysed by 3-hydroxypropanoate dehydrogenase: OKW87_09555.

[Reaction sequence 3 (genes listed for only part of it)]
Step 1: UMP <=> UDP. ATP + UMP <=> ADP + UDP (R00158, EC 2.7.4.22). Catalysed by uridylate kinase: pyrH (OKW87_03710).
Step 2: UDP <=> UTP. ATP + UDP <=> ADP + UTP (R00156, EC 2.7.4.6). Catalysed by nucleoside-diphosphate kinase: ndk.
Step 3: UTP => CTP. Reaction R00571 or R00573.
Step 4: CTP <=> CDP. ATP + CDP <=> ADP + CTP (R00570, EC 2.7.4.6). Catalysed by nucleoside-diphosphate kinase: ndk.

[Further reactions]
L-Glutamine => Carbamoyl phosphate. 2 ATP + L-Glutamine + HCO3- + H2O <=> 2 ADP + Orthophosphate + L-Glutamate + Carbamoyl phosphate (R00575, EC 6.3.5.5). Catalysed by carbamoyl-phosphate synthase large subunit: carB (OKW87_02985); carbamoyl-phosphate synthase small subunit: carA (OKW87_02975).
Orotate + 5-Phospho-alpha-D-ribose 1-diphosphate <=> Orotidine 5'-phosphate. Orotidine 5'-phosphate + Diphosphate <=> Orotate + 5-Phospho-alpha-D-ribose 1-diphosphate (R01870, EC 2.4.2.10). Catalysed by orotate phosphoribosyltransferase: pyrE (OKW87_10275).
Orotidine 5'-phosphate => UMP. Orotidine 5'-phosphate <=> UMP + CO2 (R00965, EC 4.1.1.23). Catalysed by orotidine-5'-phosphate decarboxylase: pyrF (OKW87_03460).
UMP => Uridine. UMP + H2O <=> Uridine + Orthophosphate (R00963, EC 3.1.3.5). Catalysed by 5'/3'-nucleotidase: surE (OKW87_01565).
dUMP => Deoxyuridine. dUMP + H2O <=> Deoxyuridine + Orthophosphate (R02102, EC 3.1.3.5). Catalysed by 5'/3'-nucleotidase: surE.
Deoxyuridine => dUMP. ATP + Deoxyuridine <=> ADP + dUMP (R02099, EC 2.7.1.21). Catalysed by thymidine kinase: OKW87_11600.
dTMP => Thymidine. dTMP + H2O <=> Thymidine + Orthophosphate (R01569, EC 3.1.3.5). Catalysed by 5'/3'-nucleotidase: surE.
Thymidine => dTMP. ATP + Thymidine <=> ADP + dTMP (R01567, EC 2.7.1.21). Catalysed by thymidine kinase: OKW87_11600.
dTTP => dTMP. dTTP + H2O <=> dTMP + Diphosphate (R11323, EC 3.6.1.9). Catalysed by nucleoside triphosphate diphosphatase: mazG (OKW87_03605).
Ureidoacrylate => Aminoacrylate + Carbamate. Ureidoacrylate + H2O <=> Aminoacrylate + Carbamate (R09980, EC 3.5.1.110). Catalysed by ureidoacrylate peracid hydrolase: rutB.
UTP => UMP. UTP + H2O <=> UMP + Diphosphate (R00662, EC 3.6.1.9). Catalysed by nucleoside triphosphate diphosphatase: mazG.
CTP => CMP. CTP + H2O <=> CMP + Diphosphate (R00515, EC 3.6.1.9). Catalysed by nucleoside triphosphate diphosphatase: mazG.
CMP => Cytidine. CMP + H2O <=> Cytidine + Orthophosphate (R00511, EC 3.1.3.5). Catalysed by 5'/3'-nucleotidase: surE.
dCDP <=> dCTP. ATP + dCDP <=> ADP + dCTP (R02326, EC 2.7.4.6). Catalysed by nucleoside-diphosphate kinase: ndk.
dCMP => Deoxycytidine. dCMP + H2O <=> Deoxycytidine + Orthophosphate (R01664, EC 3.1.3.5). Catalysed by 5'/3'-nucleotidase: surE.
2'-Deoxy-5-hydroxymethylcytidine-5'-diphosphate => 2'-Deoxy-5-hydroxymethylcytidine-5'-triphosphate. 2'-Deoxy-5-hydroxymethylcytidine-5'-diphosphate + ATP <=> 2'-Deoxy-5-hydroxymethylcytidine-5'-triphosphate + ADP (R00139, EC 2.7.4.6). Catalysed by nucleoside-diphosphate kinase: ndk.
dCTP => dUTP. dCTP + H2O <=> dUTP + Ammonia (R02325, EC 3.5.4.13). Catalysed by dCTP deaminase: dcd (OKW87_02520).
3'-UMP => Uridine. 3'-UMP + H2O <=> Uridine + Orthophosphate (R01877, EC 3.1.3.6). Catalysed by 5'/3'-nucleotidase: surE.
3'-CMP => Cytidine. 3'-CMP + H2O <=> Cytidine + Orthophosphate (R02370, EC 3.1.3.6). Catalysed by 5'/3'-nucleotidase: surE.

The pathway described above: Pyrimidine metabolism - Sphingomonas sp. M1-B02
KEGG pathway spmb00240
Class: Metabolism > Nucleotide metabolism

[Modules complete in this genome]
Pyrimidine deoxyribonucleotide biosynthesis, UDP => dTTP (M00938)
